Valine, leucine, and isoleucine metabolism in Staphylococcus aureus M2
Subsystem of AGORA2 Staphylococcus aureus M2, a genome-scale metabolic model of Staphylococcus aureus M2, version 2.01. It holds 34 reactions and 24 genes.

- 2-methylbutanoyl-CoA(4-) + dihydrolipoamide <=> S-(2-Methylbutanoyl)-dihydrolipoamide + CoA in the cytosol. (S)-2-methylbutanoyl-CoA:enzyme N6-(dihydrolipoyl)lysine S-(2-methylbutanoyl)transferase (EC 2.3.1.168), encoded by C679_RS0110730.
- dihydrolipoamide + Isovaleryl-CoA <=> S-(2-Methylbutanoyl)-dihydrolipoamide + CoA in the cytosol. 3-methylbutanoyl-CoA:enzyme N6-(dihydrolipoyl)lysine (EC 2.3.1.168), encoded by C679_RS0110730.
- 2-Methyl-1-hydroxybutyl-TPP + lipoamide <=> S-(2-Methylbutanoyl)-dihydrolipoamide + Thiamine diphosphate in the cytosol. LPAMMBT2 (EC 1.2.4.4), encoded by C679_RS0110740 and C679_RS0110735.
- 3-methyl-2-oxobutanoate + H+ + Thiamine diphosphate => 2-Methyl-1-hydroxypropyl-TPP + CO2 in the cytosol. Branched-chain alpha-keto acid dehydrogenase, E1 component, beta subunit (EC 1.2.4.4), encoded by C679_RS0110740 and C679_RS0110735.
- 2-Methyl-1-hydroxypropyl-TPP + lipoamide <=> S-(2-Methylpropanoyl)-dihydrolipoamide + Thiamine diphosphate in the cytosol. LPAMMPT (EC 1.2.4.4), encoded by C679_RS0110735 and C679_RS0110740.
- dihydrolipoamide + isobutyryl-CoA(4-) <=> S-(2-Methylpropanoyl)-dihydrolipoamide + CoA in the cytosol. 2-methylpropanoyl-coa[c]:enzyme N6-(dihydrolipoyl)lysine (EC 2.3.1.168), encoded by C679_RS0110730.
- 3-methyl-2-oxopentanoate + H+ + Thiamine diphosphate => 2-Methyl-1-hydroxybutyl-TPP + CO2 in the cytosol. 3 methyl 2 oxopentanoate decarboxylase (EC 1.2.4.4), encoded by C679_RS0110735 and C679_RS0110740.
- 4-methyl-2-oxopentanoate + H+ + Thiamine diphosphate => 3-Methyl-1-hydroxybutyl-TPP + CO2 in the cytosol. 4-methyl-2-oxopentanoate decarboxylase (EC 1.2.4.4), encoded by C679_RS0110740 and C679_RS0110735.
- 3-Methyl-1-hydroxybutyl-TPP + lipoamide <=> S-(3-Methylbutanoyl)-dihydrolipoamide + Thiamine diphosphate in the cytosol. LPAMMBT (EC 1.2.4.4), encoded by C679_RS0110735 and C679_RS0110740.
- 2-Oxobutanoate + Hydroxy ethyl Thiamin diphosphate <=> (S)-2-Aceto-2-hydroxybutanoate + Thiamine diphosphate in the cytosol. (S)-2-Aceto-2-hydroxybutanoate pyruvate-lyase (carboxylating) (EC 2.2.1.6), encoded by 1233245.3.496_7.peg or 1233245.3.497_6.peg.
- (S)-2-Aceto-2-hydroxybutanoate <=> (R)-3-Hydroxy-3-methyl-2-oxopentanoate in the cytosol. (S)-2-Aceto-2-hydroxybutanoate isomerase (EC 1.1.1.86, 5.4.99.3), encoded by C679_RS0102745.
- (R)-2,3-Dihydroxy-3-methylpentanoate + NADP+ <=> (R)-3-Hydroxy-3-methyl-2-oxopentanoate + H+ + NADPH in the cytosol. (R)-2,3-Dihydroxy-3-methylpentanoate:NADP+ oxidoreductase (EC 1.1.1.86), encoded by C679_RS0102745.
- (S)-2-Aceto-2-hydroxybutanoate + H+ + NADPH <=> (R)-2,3-Dihydroxy-3-methylpentanoate + NADP+ in the cytosol. ketol-acid reductoisomerase (2-Acetolactate) (EC 1.1.1.86), encoded by 1233245.3.495.peg.
- (R)-2,3-Dihydroxy-3-methylpentanoate => 3-methyl-2-oxopentanoate + H2O in the cytosol. Dihydroxy-acid dehydratase (2,3-dihydroxy-3-methylpentanoate) (EC 4.2.1.9), encoded by 1233245.3.498.peg.
- 2-Oxoglutarate + L-isoleucine <=> 3-methyl-2-oxopentanoate + L-glutamate in the cytosol. Isoleucine Transaminase (EC 2.6.1.42), encoded by 1233245.3.1656_18.peg.
- 2-Oxoglutarate + L-leucine <=> 4-methyl-2-oxopentanoate + L-glutamate in the cytosol. Leucine Transaminase (EC 2.6.1.42, 2.6.1.6, 2.6.1.67), encoded by 1233245.3.1656_18.peg.
- 2-Oxoglutarate + L-valine <=> 3-methyl-2-oxobutanoate + L-glutamate in the cytosol. Valine Transaminase (EC 2.6.1.42, 2.6.1.6), encoded by 1233245.3.1656_18.peg.
- 3-Carboxy-3-hydroxy-4-methylpentanoate + CoA + H+ <=> 3-methyl-2-oxobutanoate + Acetyl-CoA + H2O in the cytosol. 3-methyl-2-oxobutanoate synthase (EC 2.3.3.13, 4.1.3.12), encoded by 1233245.3.494.peg.
- H+ + Pyruvate + Thiamine diphosphate => CO2 + Hydroxy ethyl Thiamin diphosphate in the cytosol. pyruvatethiamin diphosphate acetaldehydetransferase (EC 2.2.1.6), encoded by C679_RS0113515 or (C679_RS0102750 and C679_RS0102755) or C679_RS0113155 or (C679_RS0100355 and C679_RS0100350).
- (S)-2-Acetolactate + Thiamine diphosphate <=> Hydroxy ethyl Thiamin diphosphate + Pyruvate in the cytosol. 2-Acetolactate pyruvate-lyase (carboxylating) (EC 2.2.1.6), encoded by 1233245.3.496_7.peg or 1233245.3.497_6.peg.
- S-Acetyldihydrolipoamide + Thiamine diphosphate => Hydroxy ethyl Thiamin diphosphate + lipoamide in the cytosol. Lipoamide synthase (EC 1.2.4.1), encoded by C679_RS0100350 and C679_RS0100355.
- 2 2-methylbutanoyl-CoA(4-) + O2 => 2 2-methylcrotonoyl-CoA(4-) + 2 H2O in the cytosol. (S)-2-methylbutanoyl-CoA:oxygen 2,3-oxidoreductase (EC 1.3.8.1), encoded by C679_RS0113580.
- 2 isobutyryl-CoA(4-) + O2 => 2 2-Methylprop-2-enoyl-CoA + 2 H2O in the cytosol. acyl-CoA dehydrogenase (Isobutiryl-CoA) (EC 1.3.8.1), encoded by C679_RS0113580.
- (R)-2,3-Dihydroxy-3-methylbutanoate => 3-methyl-2-oxobutanoate + H2O in the cytosol. dihydroxy-acid dehydratase (2,3-dihydroxy-3-methylbutanoate) (EC 4.2.1.9), encoded by 1233245.3.498.peg.
- 3-hydroxy-2-methylpropanoate + NAD+ => 2-methyl-3-oxopropanoate + H+ + NADH in the cytosol. 3 hydroxyisobutyrate dehydrogenase (EC 1.1.1.31), encoded by C679_RS0105330 or C679_RS0112020.
- D-erythro-3-Methylmalate + NAD+ => 2-Oxobutanoate + CO2 + NADH in the cytosol. (2R,3S)-3-methylmalate:NAD+ oxidoreductase, encoded by 1233245.3.493.peg.
- 3-Carboxy-2-hydroxy-4-methylpentanoate + NAD+ <=> 3-Carboxy-4-methyl-2-oxopentanoate + H+ + NADH in the cytosol. 3-isopropylmalate dehydrogenase (EC 1.1.1.85), encoded by 1233245.3.493.peg.
- 3-Carboxy-4-methyl-2-oxopentanoate + H+ => 4-methyl-2-oxopentanoate + CO2 in the cytosol. 2-Oxo-4-methyl-3-carboxypentanoate decarboxylation (EC 1.1.1.85), no gene assigned.
- 3-Carboxy-2-hydroxy-4-methylpentanoate <=> 2-Isopropylmaleate + H2O in the cytosol. 3-isopropylmalate dehydratase (EC 4.2.1.33), encoded by 1233245.3.491_16.peg or 1233245.3.492_15.peg.
- 2-Isopropylmaleate + H2O <=> 3-Carboxy-3-hydroxy-4-methylpentanoate in the cytosol. 2-isopropylmalate hydratase (EC 4.2.1.33), encoded by 1233245.3.491_16.peg or 1233245.3.492_15.peg.
- (R)-2,3-Dihydroxy-3-methylbutanoate + NADP+ <=> (S)-2-Acetolactate + H+ + NADPH in the cytosol. ketol-acid reductoisomerase (2,3-dihydroxy-3-methylbutanoate) (EC 1.1.1.86), encoded by 1233245.3.495.peg.
- (S)-2-Acetolactate <=> 2-Oxo-3-hydroxyisovalerate in the cytosol. (S)-2-Acetolactate isomerase (EC 5.4.99.3, 1.1.1.86), encoded by 1233245.3.495.peg.
- (R)-2,3-Dihydroxy-3-methylbutanoate + NADP+ <=> 2-Oxo-3-hydroxyisovalerate + H+ + NADPH in the cytosol. ketol-acid reductoisomerase (2,3-dihydroxy-3-methylbutanoate) (EC 1.1.1.86), encoded by 1233245.3.495.peg.
- 2-methylacetoacetyl-CoA(4-) + CoA => Acetyl-CoA + Propanoyl-CoA in the cytosol. 2-Methylacetyl-CoA thiolase (EC 2.3.1.16), encoded by C679_RS0114410 or C679_RS0111745.